Creole Potato Metabolic Model v1.3 - Criolla Colombia (oquinterol/GEMs-Phureja-Creole): suberin monomers biosynthesis
Organism: an organism or community that the file does not name
6 reactions and 19 genes.
The model file names no subsystems; reactions are grouped by the subsystem or pathway that their identifiers have in BiGG, VMH, KEGG or MetaCyc, so a group may be only a fragment of its pathway.

reaction | equation | compartment | EC | gene rule | PMID
Feruloyl-CoA:tyramine N-(hydroxycinnamoyl)transferase | Feruloyl-CoA + Tyramine ⇌ CoA + H+ + N-Feruloyltyramine | cytosol | 2.3.1.110 | g119995.t1 or g120004.t1 or g120873.t1 or g120882.t1 or g136834.t1 or g136839.t1 or g136934.t1 or g136935.t1 or g136937.t1 or g136939.t1 or g136942.t1 or g136943.t1 or g136944.t1 or g136945.t1 or g136947.t1 or g173043.t1 or g173905.t1 | -
acyl-coa thiolase (c18:1(c9)) | H2O + cis-octadec-9-enoyl-coa ⇌ CoA + H+ + Oleate | compartment x0 | 3.1.2.-, 3.1.2.2 | g22421.t1 or g22425.t1 | -
RXN-1103 | NADPH + O2 + H+ + 4-Coumarate ⇌ H2O + NADP + Caffeate | cytosol | - | - | -
RXN-1103 | NADPH + O2 + H+ + 4-Coumarate ⇌ H2O + NADP + Caffeate | r0 | - | - | -
RXN-2121 | NADP + (9Z)-18-hydroxyoctadec-9-enoate ⇌ NADPH + H+ + 18-Oxooleate | cytosol | 1.1.1.- | - | -
RXN-2122 | H2O + NADP + 18-Oxooleate ⇌ NADPH + 2 H+ + 1,18-9Z-octadecenedioic acid | cytosol | 1.2.1.- | - | -